chorismate biosynthesis from 3-dehydroquinate in an organism or community that the file does not name
Subsystem of GCA_900106755.1 (dienerlab/2026_strain_course), a genome-scale metabolic model of an organism or community that the file does not name. It holds 3 reactions and 3 genes.

- ATP + Shikimate → H+ + ADP + 3-phosphoshikimate in the cytosol. ATP:shikimate 3-phosphotransferase (EC 2.7.1.71), encoded by FNNN01000016_1_49.
- Phosphoenolpyruvate + 3-phosphoshikimate ⇌ Phosphate + 5-O--1-Carboxyvinyl-3-phosphoshikimate in the cytosol. Phosphoenolpyruvate:3-phosphoshikimate 5-O-(1-carboxyvinyl)-transferase (EC 2.5.1.19), encoded by FNNN01000018_1_94.
- 5-O--1-Carboxyvinyl-3-phosphoshikimate → Phosphate + Chorismate in the cytosol. 5-O-(1-Carboxyvinyl)-3-phosphoshikimate phosphate-lyase (chorismate-forming) (EC 4.2.3.5), encoded by FNNN01000026_1_23.